One subsystem of Lactobacillus rhamnosus strain 308 (Tjmoutinho/Lactobacillus), a genome-scale metabolic model of Lacticaseibacillus rhamnosus: 7 reactions and 5 genes.
The model file names no subsystems; reactions are grouped by the subsystem or pathway that their identifiers have in BiGG, VMH, KEGG or MetaCyc, so a group may be only a fragment of its pathway.

1. UDP-N-acetylmuramoyl-L-alanyl-D-glutamate:L-lysine gamma-ligase (ADP-forming), EC 6.3.2.7
   ATP + L-Lysine + UDP-N-acetylmuramoyl-L-alanyl-D-glutamate <-> ADP + Phosphate + H+ + UDP-N-acetylmuramoyl-L-alanyl-D-glutamyl-L-lysine  (cytosol)
   Genes: 47715__SBML_DOTXSBML_DOT__peg_._2089

2. Undecaprenyl-diphosphate phosphohydrolase, EC 3.6.1.27
   H2O + Bactoprenyl diphosphate -> Phosphate + 2 H+ + Undecaprenylphosphate  (cytosol)
   Genes: 47715__SBML_DOTXSBML_DOT__peg_._477

3. UDPMurAc(oyl-L-Ala-D-gamma-Glu-L-Lys-D-Ala-D-Ala):undecaprenyl-phosphate phospho-N-acetylmuramoyl-pentapeptide-transferase, EC 2.7.8.13
   Undecaprenylphosphate + UDPMurAc(oyl-L-Ala-D-gamma-Glu-L-Lys-D-Ala-D-Ala) <-> UMP + MurAc(oyl-L-Ala-D-gamma-Glu-L-Lys-D-Ala-D-Ala)-diphospho- undecaprenol  (cytosol)
   Genes: 47715__SBML_DOTXSBML_DOT__peg_._1587

4. UDP-N-acetylmuramoyl-L-alanyl-gamma-D-glutamyl-meso-2,6-diaminopimeloyl-D-alanyl-D-alanine:undecaprenyl-phosphate phospho-N-acetylmuramoyl-pentapeptide-transferase, EC 2.7.8.13
   Undecaprenylphosphate + UDP-N-acetylmuramoyl-L-alanyl-D-glutamyl-6-carboxy-L-lysyl-D-alanyl- D-alanine <-> UMP + Undecaprenyl-diphospho-N-acetylmuramoyl-L-alanyl-D-glutamyl-meso-2-6-diaminopimeloyl-D-alanyl-D-alanine  (cytosol)
   Genes: 47715__SBML_DOTXSBML_DOT__peg_._1587

5. UDP-N-acetyl-D-glucosamine:undecaprenyl-diphospho-N-acetylmuramoyl-L-alanyl-gamma-D-glutamyl-meso-2,6-diaminopimeloyl-D-alanyl-D-alanine 4-beta-N-acetylglucosaminlytransferase, EC 2.4.1.227
   UDP-N-acetylglucosamine + Undecaprenyl-diphospho-N-acetylmuramoyl-L-alanyl-D-glutamyl-meso-2-6-diaminopimeloyl-D-alanyl-D-alanine <-> UDP + Undecaprenyl-diphospho-N-acetylmuramoyl--N-acetylglucosamine-L-ala-D-glu-meso-2-6-diaminopimeloyl-D-ala-D-ala  (cytosol)
   Genes: 47715__SBML_DOTXSBML_DOT__peg_._1585

6. UDP-N-acetyl-D-glucosamine:N-acetyl-alpha-D-muramyl(oyl-L-Ala-gamma-D-Glu-L-Lys-D-Ala-D-Ala)-diphosphoundecaprenol 4-beta-N-acetylglucosaminlytransferase, EC 2.4.1.227
   UDP-N-acetylglucosamine + MurAc(oyl-L-Ala-D-gamma-Glu-L-Lys-D-Ala-D-Ala)-diphospho- undecaprenol <-> UDP + Undecaprenyl-diphospho-N-acetylmuramoyl-(N-acetylglucosamine)-L-alanyl-gamma-D-glutamyl-L-lysyl-D-alanyl-D-alanine  (cytosol)
   Genes: 47715__SBML_DOTXSBML_DOT__peg_._1585

7. Undecaprenyl-diphospho-N-acetylmuramoyl-(N-acetylglucosamine)-L-alanyl-gamma-D-glutamyl-L-lysyl-D-alanyl-D-alanine:ammonia ligase (ADP-forming), EC 6.3.5.-
   ATP + NH3 + Undecaprenyl-diphospho-N-acetylmuramoyl-(N-acetylglucosamine)-L-alanyl-gamma-D-glutamyl-L-lysyl-D-alanyl-D-alanine -> ADP + Phosphate + H+ + Undecaprenyl-diphospho-N-acetylmuramoyl-(N-acetylglucosamine)-L-alanyl-D-isoglutaminyl-L-lysyl-D-alanyl-D-alanine  (cytosol)
   Genes: 47715__SBML_DOTXSBML_DOT__peg_._102

Genes: 47715__SBML_DOTXSBML_DOT__peg_._1585, 47715__SBML_DOTXSBML_DOT__peg_._1587, 47715__SBML_DOTXSBML_DOT__peg_._2089, 47715__SBML_DOTXSBML_DOT__peg_._102, 47715__SBML_DOTXSBML_DOT__peg_._477

Subsystem: Peptidoglycan biosynthesis